modelJoint_HS_ALL_c400 (opencobra/cobratoolbox): O-Glycan Degradation
Organism: Bacteroides thetaiotaomicron VPI-5482
15 reactions and 44 genes.

1. Beta-galactosidase, mucin-type O-glycans, extracellular
   BTh2o + BTf1a => BTgal + BTcore6  (extracellular space)
   Genes: BT_4241 and BT_4246 and BT_4247

2. N-acetylglucosaminidase, mucin-type O-glycans, extracellular
   BTh2o + BTcore6 => BTacgam + BTTn_antigen  (extracellular space)
   Genes: (BT_2825 or BT_1038 or BT_1044 or BT_1048 or BT_0865 or BT_1282 or BT_3753 or BT_4132 or BT_4406 or BT_3985 or BT_3987) and ((BT_1039 and BT_1040) or (BT_1042 and BT_1043) or (BT_1046 and BT_1047) or (BT_4134 and BT_4135) or (BT_4404 and BT_4405) or (BT_3983 and BT_3984) or (BT_0866 and BT_0867) or (BT_3751 and BT_3752) or (BT_1280 and BT_1281) or (BT_3958 and BT_3959) or (BT_4633 and BT_4634) or (BT_2818 and BT_2819) or (BT_2820 and BT_2821))

3. N-acetylgalactosaminidase, mucin-type O-glycans, extracellular
   BTh2o + BTTn_antigen => BTacgal + BTSer_Thr  (extracellular space)
   Genes: BT_0065

4. Beta-galactosidase, mucin-type O-glycans, extracellular
   BTh2o + BTcore8 => BTgal + BTTn_antigen  (extracellular space)
   Genes: BT_4241 and BT_4246 and BT_4247

5. N-acetylgalactosaminidase, mucin-type O-glycans, extracellular
   BTh2o + BTcore5 => BTacgal + BTTn_antigen  (extracellular space)
   Genes: BT_0065

6. N-acetylgalactosaminidase, mucin-type O-glycans, extracellular
   BTh2o + BTcore7 => BTacgal + BTTn_antigen  (extracellular space)
   Genes: BT_0065

7. N-acetylglucosaminidase, mucin-type O-glycans, extracellular
   BTh2o + BTgncore2 => BTacgam + BTcore2  (extracellular space)
   Genes: (BT_2825 or BT_1038 or BT_1044 or BT_1048 or BT_0865 or BT_1282 or BT_3753 or BT_4132 or BT_4406 or BT_3985 or BT_3987) and ((BT_1039 and BT_1040) or (BT_1042 and BT_1043) or (BT_1046 and BT_1047) or (BT_4134 and BT_4135) or (BT_4404 and BT_4405) or (BT_3983 and BT_3984) or (BT_0866 and BT_0867) or (BT_3751 and BT_3752) or (BT_1280 and BT_1281) or (BT_3958 and BT_3959) or (BT_4633 and BT_4634) or (BT_2818 and BT_2819) or (BT_2820 and BT_2821))

8. N-acetylglucosaminidase, mucin-type O-glycans, extracellular
   BTh2o + BTcore2 => BTacgam + BTT_antigen  (extracellular space)
   Genes: (BT_2825 or BT_1038 or BT_1044 or BT_1048 or BT_0865 or BT_1282 or BT_3753 or BT_4132 or BT_4406 or BT_3985 or BT_3987) and ((BT_1039 and BT_1040) or (BT_1042 and BT_1043) or (BT_1046 and BT_1047) or (BT_4134 and BT_4135) or (BT_4404 and BT_4405) or (BT_3983 and BT_3984) or (BT_0866 and BT_0867) or (BT_3751 and BT_3752) or (BT_1280 and BT_1281) or (BT_3958 and BT_3959) or (BT_4633 and BT_4634) or (BT_2818 and BT_2819) or (BT_2820 and BT_2821))

9. Beta-galactosidase, mucin-type O-glycans, extracellular
   BTh2o + BTT_antigen => BTgal + BTTn_antigen  (extracellular space)
   Genes: BT_4241 and BT_4246 and BT_4247

10. N-acetylglucosaminidase, mucin-type O-glycans, extracellular
   BTh2o + BTgncore1 => BTacgam + BTT_antigen  (extracellular space)
   Genes: (BT_2825 or BT_1038 or BT_1044 or BT_1048 or BT_0865 or BT_1282 or BT_3753 or BT_4132 or BT_4406 or BT_3985 or BT_3987) and ((BT_1039 and BT_1040) or (BT_1042 and BT_1043) or (BT_1046 and BT_1047) or (BT_4134 and BT_4135) or (BT_4404 and BT_4405) or (BT_3983 and BT_3984) or (BT_0866 and BT_0867) or (BT_3751 and BT_3752) or (BT_1280 and BT_1281) or (BT_3958 and BT_3959) or (BT_4633 and BT_4634) or (BT_2818 and BT_2819) or (BT_2820 and BT_2821))

11. N-acetylglucosaminidase, mucin-type O-glycans, extracellular
   BTh2o + BTcore4 => BTacgam + BTcore3  (extracellular space)
   Genes: (BT_2825 or BT_1038 or BT_1044 or BT_1048 or BT_0865 or BT_1282 or BT_3753 or BT_4132 or BT_4406 or BT_3985 or BT_3987) and ((BT_1039 and BT_1040) or (BT_1042 and BT_1043) or (BT_1046 and BT_1047) or (BT_4134 and BT_4135) or (BT_4404 and BT_4405) or (BT_3983 and BT_3984) or (BT_0866 and BT_0867) or (BT_3751 and BT_3752) or (BT_1280 and BT_1281) or (BT_3958 and BT_3959) or (BT_4633 and BT_4634) or (BT_2818 and BT_2819) or (BT_2820 and BT_2821))

12. N-acetylglucosaminidase, mucin-type O-glycans, extracellular
   BTh2o + BTcore3 => BTacgam + BTTn_antigen  (extracellular space)
   Genes: (BT_2825 or BT_1038 or BT_1044 or BT_1048 or BT_0865 or BT_1282 or BT_3753 or BT_4132 or BT_4406 or BT_3985 or BT_3987) and ((BT_1039 and BT_1040) or (BT_1042 and BT_1043) or (BT_1046 and BT_1047) or (BT_4134 and BT_4135) or (BT_4404 and BT_4405) or (BT_3983 and BT_3984) or (BT_0866 and BT_0867) or (BT_3751 and BT_3752) or (BT_1280 and BT_1281) or (BT_3958 and BT_3959) or (BT_4633 and BT_4634) or (BT_2818 and BT_2819) or (BT_2820 and BT_2821))

13. Sialidase, mucin-type O-glycans, extracellular
   BTh2o + BTsTn_antigen => BTacnam + BTTn_antigen  (extracellular space)
   Genes: BT_0455 or BT_2194 or BT_2892

14. Sialidase, mucin-type O-glycans, extracellular
   BTh2o + BTdsT_antigen => BTacnam + BTsT_antigen  (extracellular space)
   Genes: BT_0455 or BT_2194 or BT_2892

15. Sialidase, mucin-type O-glycans, extracellular
   BTh2o + BTsT_antigen => BTacnam + BTT_antigen  (extracellular space)
   Genes: BT_0455 or BT_2194 or BT_2892

Genes: BT_4241, BT_4246, BT_4247, BT_0065, BT_2825, BT_1038, BT_1044, BT_1048, BT_0865, BT_1282, BT_3753, BT_4132, BT_4406, BT_3985, BT_3987, BT_1039, BT_1040, BT_1042, BT_1043, BT_1046, BT_1047, BT_4134, BT_4135, BT_4404, BT_4405, BT_3983, BT_3984, BT_0866, BT_0867, BT_3751, BT_3752, BT_1280, BT_1281, BT_3958, BT_3959, BT_4633, BT_4634, BT_2818, BT_2819, BT_2820, BT_2821, BT_0455, BT_2194, BT_2892